Metabolism of xenobiotics by cytochrome P450 in Homo sapiens
Subsystem of Recon4_OVCA (SysBioChalmers/EnzymeConstrained_humanModels), a genome-scale metabolic model of Homo sapiens. It holds 80 reactions and 84 genes.

- benzo[a]pyrene + H+ + NADPH + O2 -> benzo[a]pyrene-9,10-oxide + H2O + NADP+ in the cytosol. HMR_6992 (EC 1.14.14.1), encoded by CYP3A5 or CYP2C18 or CYP1B1 or CYP2C9 or CYP2C8 or CYP1A1 or CYP3A4 or CYP3A7.
- benzo[a]pyrene-9,10-oxide -> 9-hydroxybenzo[a]pyrene in the cytosol. HMR_6997, no gene assigned.
- 9-hydroxybenzo[a]pyrene + H+ + NADPH + O2 -> 9-hydroxybenzo[a]pyrene-4,5-oxide + H2O + NADP+ in the cytosol. HMR_7000 (EC 1.14.14.1), encoded by CYP3A5 or CYP2C18 or CYP1B1 or CYP2C9 or CYP2C8 or CYP1A1 or CYP3A4 or CYP3A7.
- benzo[a]pyrene + H+ + NADPH + O2 -> benzo[a]pyrene-7,8-oxide + H2O + NADP+ in the cytosol. HMR_6993 (EC 1.14.14.1), encoded by CYP3A5 or CYP2C18 or CYP1B1 or CYP2C9 or CYP2C8 or CYP1A1 or CYP3A4 or CYP3A7.
- benzo[a]pyrene-7,8-oxide + H2O <-> benzo[a]pyrene-7,8-diol in the cytosol. HMR_6996 (EC 3.3.2.9), encoded by EPHX1.
- benzo[a]pyrene-7,8-diol + GSH -> 7,8-dihydro-7-hydroxy-8-S-glutathionyl-benzo[a]pyrene + H2O in the cytosol. HMR_6998 (EC 2.5.1.18), encoded by MGST1 or GSTO2 or GSTP1 or MGST2 or GSTT2 or GSTM1 or GSTM5 or GSTM3 or MGST3 or GSTO1 or GSTM4 or GSTA4 or GSTA3 or GSTA5 or GSTK1 or GSTM2 or GSTA1 or GSTA2.
- benzo[a]pyrene-7,8-diol + H+ + NADPH + O2 -> benzo[a]pyrene-7,8-dihydrodiol-9,10-oxide + H2O + NADP+ in the cytosol. HMR_6999 (EC 1.14.14.1), encoded by CYP3A5 or CYP2C18 or CYP1B1 or CYP2C9 or CYP2C8 or CYP1A1 or CYP3A4 or CYP3A7.
- benzo[a]pyrene + H+ + NADPH + O2 -> benzo[a]pyrene-4,5-oxide + H2O + NADP+ in the cytosol. HMR_6994 (EC 1.14.14.1), encoded by CYP3A5 or CYP2C18 or CYP1B1 or CYP2C9 or CYP2C8 or CYP1A1 or CYP3A4 or CYP3A7.
- 4,5-dihydro-4-hydroxy-5-S-glutathionyl-benzo[a]pyrene <-> benzo[a]pyrene-4,5-oxide + GSH in the cytosol. HMR_6995 (EC 2.5.1.18), encoded by MGST1 or GSTO2 or GSTP1 or MGST2 or GSTT2 or GSTM1 or GSTM5 or GSTM3 or MGST3 or GSTO1 or GSTM4 or GSTA4 or GSTA3 or GSTA5 or GSTK1 or GSTM2 or GSTA1 or GSTA2.
- (1R,2S)-naphthalene 1,2-oxide + GSH -> (1R)-hydroxy-(2R)-glutathionyl-1,2-dihydronaphthalene in the cytosol. HMR_7003 (EC 2.5.1.18), encoded by MGST1 or GSTO2 or GSTP1 or MGST2 or GSTT2 or GSTM1 or GSTM5 or GSTM3 or MGST3 or GSTO1 or GSTM4 or GSTA4 or GSTA3 or GSTA5 or GSTK1 or GSTM2 or GSTA1 or GSTA2.
- (1S,2R)-naphthalene 1,2-oxide + GSH -> (1S)-hydroxy-(2S)-glutathionyl-1,2-dihydronaphthalene in the cytosol. HMR_7013 (EC 2.5.1.18), encoded by MGST1 or GSTO2 or GSTP1 or MGST2 or GSTT2 or GSTM1 or GSTM5 or GSTM3 or MGST3 or GSTO1 or GSTM4 or GSTA4 or GSTA3 or GSTA5 or GSTK1 or GSTM2 or GSTA1 or GSTA2.
- aflatoxin B1-exo-8,9-epoxide + GSH -> aflatoxin B1-exo-8,9-epoxide-GSH in the cytosol. HMR_7022 (EC 2.5.1.18), encoded by MGST1 or GSTO2 or GSTP1 or MGST2 or GSTT2 or GSTM1 or GSTM5 or GSTM3 or MGST3 or GSTO1 or GSTM4 or GSTA4 or GSTA3 or GSTA5 or GSTK1 or GSTM2 or GSTA1 or GSTA2.
- GSH + trichloroethene -> hydrochloride + S-(1,2-dichlorovinyl)glutathione in the cytosol. HMR_7029 (EC 2.5.1.18), encoded by MGST1 or GSTO2 or GSTP1 or MGST2 or GSTT2 or GSTM1 or GSTM5 or GSTM3 or MGST3 or GSTO1 or GSTM4 or GSTA4 or GSTA3 or GSTA5 or GSTK1 or GSTM2 or GSTA1 or GSTA2.
- bromobenzene-3,4-oxide + GSH -> 3,4-dihydro-3-hydroxy-4-S-glutathionyl bromobenzene in the cytosol. HMR_7041 (EC 2.5.1.18), encoded by MGST1 or GSTO2 or GSTP1 or MGST2 or GSTT2 or GSTM1 or GSTM5 or GSTM3 or MGST3 or GSTO1 or GSTM4 or GSTA4 or GSTA3 or GSTA5 or GSTK1 or GSTM2 or GSTA1 or GSTA2.
- bromobenzene-2,3-oxide + GSH -> 2,3-dihydro-2-S-glutathionyl-3-hydroxy bromobenzene in the cytosol. HMR_7050 (EC 2.5.1.18), encoded by MGST1 or GSTO2 or GSTP1 or MGST2 or GSTT2 or GSTM1 or GSTM5 or GSTM3 or MGST3 or GSTO1 or GSTM4 or GSTA4 or GSTA3 or GSTA5 or GSTK1 or GSTM2 or GSTA1 or GSTA2.
- 1-nitronaphthalene-5,6-oxide + GSH -> 1-nitro-5-hydroxy-6-glutathionyl-5,6-dihydronaphthalene in the cytosol. HMR_7079 (EC 2.5.1.18), encoded by MGST1 or GSTO2 or GSTP1 or MGST2 or GSTT2 or GSTM1 or GSTM5 or GSTM3 or MGST3 or GSTO1 or GSTM4 or GSTA4 or GSTA3 or GSTA5 or GSTK1 or GSTM2 or GSTA1 or GSTA2.
- 1-nitronaphthalene-5,6-oxide + GSH -> 1-nitro-5-glutathionyl-6-hydroxy-5,6-dihydronaphthalene in the cytosol. HMR_7080 (EC 2.5.1.18), encoded by MGST1 or GSTO2 or GSTP1 or MGST2 or GSTT2 or GSTM1 or GSTM5 or GSTM3 or MGST3 or GSTO1 or GSTM4 or GSTA4 or GSTA3 or GSTA5 or GSTK1 or GSTM2 or GSTA1 or GSTA2.
- 1-nitronaphthalene-7,8-oxide + GSH -> 1-nitro-7-hydroxy-8-glutathionyl-7,8-dihydronaphthalene in the cytosol. HMR_7083 (EC 2.5.1.18), encoded by MGST1 or GSTO2 or GSTP1 or MGST2 or GSTT2 or GSTM1 or GSTM5 or GSTM3 or MGST3 or GSTO1 or GSTM4 or GSTA4 or GSTA3 or GSTA5 or GSTK1 or GSTM2 or GSTA1 or GSTA2.
- 1-nitronaphthalene-7,8-oxide + GSH -> 1-nitro-7-glutathionyl-8-hydroxy-7,8-dihydronaphthalene in the cytosol. HMR_7084 (EC 2.5.1.18), encoded by MGST1 or GSTO2 or GSTP1 or MGST2 or GSTT2 or GSTM1 or GSTM5 or GSTM3 or MGST3 or GSTO1 or GSTM4 or GSTA4 or GSTA3 or GSTA5 or GSTK1 or GSTM2 or GSTA1 or GSTA2.
- 2,2-dichloroacetaldehyde + GSH -> S-(2,2-dichloro-1-hydroxy)ethyl glutathione in the cytosol. HMR_7089 (EC 2.5.1.18), encoded by MGST1 or GSTO2 or GSTP1 or MGST2 or GSTT2 or GSTM1 or GSTM5 or GSTM3 or MGST3 or GSTO1 or GSTM4 or GSTA4 or GSTA3 or GSTA5 or GSTK1 or GSTM2 or GSTA1 or GSTA2.
- 2-bromoacetaldehyde + GSH -> hydrobromic acid + S-(formylmethyl)glutathione in the cytosol. HMR_7100 (EC 2.5.1.18), encoded by MGST1 or GSTO2 or GSTP1 or MGST2 or GSTT2 or GSTM1 or GSTM5 or GSTM3 or MGST3 or GSTO1 or GSTM4 or GSTA4 or GSTA3 or GSTA5 or GSTK1 or GSTM2 or GSTA1 or GSTA2.
- H+ + NADPH + naphthalene + O2 -> (1R,2S)-naphthalene 1,2-oxide + H2O + NADP+ in the cytosol. HMR_7001 (EC 1.14.14.1), encoded by CYP3A5 or CYP2C18 or CYP1B1 or CYP2C9 or CYP2C8 or CYP1A1 or CYP3A4 or CYP3A7.
- (1R,2S)-naphthalene 1,2-oxide + H2O -> 1,2-dihydronaphthalene-1,2-diol in the cytosol. HMR_7004 (EC 3.3.2.9), encoded by EPHX1.
- 1,2-dihydronaphthalene-1,2-diol + NADP+ -> H+ + NADPH + naphthalene-1,2-diol in the cytosol. HMR_7005 (EC 1.3.1.20), encoded by DHDH or AKR1C2 or AKR1C1 or AKR1C3 or AKR1C4.
- H+ + NADPH + naphthalene + O2 -> (1S,2R)-naphthalene 1,2-oxide + H2O + NADP+ in the cytosol. HMR_7002 (EC 1.14.14.1), encoded by CYP3A5 or CYP2C18 or CYP1B1 or CYP2C9 or CYP2C8 or CYP1A1 or CYP3A4 or CYP3A7.
- (1S,2R)-naphthalene 1,2-oxide + H2O -> 1,2-dihydronaphthalene-1,2-diol in the cytosol. HMR_7014 (EC 3.3.2.9), encoded by EPHX1.
- aflatoxin B1 + H+ + NADPH + O2 -> aflatoxin Q1 + H2O + NADP+ in the cytosol. HMR_7017 (EC 1.14.14.1), encoded by CYP3A5 or CYP2C18 or CYP1B1 or CYP2C9 or CYP2C8 or CYP1A1 or CYP3A4 or CYP3A7.
- aflatoxin B1 + H+ + NADPH + O2 -> aflatoxin M1 + H2O + NADP+ in the cytosol. HMR_7018 (EC 1.14.14.1), encoded by CYP1A2.
- aflatoxin M1 + H+ + NADPH + O2 <-> aflatoxin M1-8,9-epoxide + H2O + NADP+ in the cytosol. HMR_7019 (EC 1.14.14.1), encoded by CYP3A5 or CYP2C18 or CYP1B1 or CYP2C9 or CYP2C8 or CYP1A1 or CYP3A4 or CYP3A7.
- aflatoxin B1 + H+ + NADPH + O2 -> aflatoxin B1-endo-8,9-epoxide + H2O + NADP+ in the cytosol. HMR_7020 (EC 1.14.14.1), encoded by CYP1A2.
- aflatoxin B1 + H+ + NADPH + O2 -> aflatoxin B1-exo-8,9-epoxide + H2O + NADP+ in the cytosol. HMR_7021 (EC 1.14.14.1), encoded by CYP3A5 or CYP2C18 or CYP1B1 or CYP2C9 or CYP2C8 or CYP1A1 or CYP3A4 or CYP3A7.
- aflatoxin B1-exo-8,9-epoxide + H2O -> aflatoxin B1 diol in the cytosol. HMR_7023 (EC 3.3.2.9), encoded by EPHX1.
- aflatoxin B1 diol -> aflatoxin B1 dialdehyde in the cytosol. HMR_7024, no gene assigned.
- aflatoxin B1 dialdehyde -> 1,2,3,4-tetrahydro-alpha,7-dihydroxy-beta-(hydroxymethyl)-9-methoxy-3,4-dioxocyclopenta[c][1]benzopyran-6-propanal in the cytosol. HMR_7025 (EC 1.1.1.11), encoded by AKR7A2 or AKR7A3.
- 1,2,3,4-tetrahydro-alpha,7-dihydroxy-beta-(hydroxymethyl)-9-methoxy-3,4-dioxocyclopenta[c][1]benzopyran-6-propanal -> 6-[2,3-dihydroxy-1-(hydroxymethyl)propyl]-1,2-dihydro-7-hydroxy-9-methoxy-cyclopenta[c][1]benzopyran-3,4-dione in the cytosol. HMR_7026 (EC 1.1.1.11), encoded by AKR7A2 or AKR7A3.
- aflatoxin B1 dialdehyde -> alpha-(1,2-dihydroxyethyl)-1,2,3,4-tetrahydro-7-hydroxy-9-methoxy-3,4-dioxocyclopenta[c][1]benzopyran-6-acetaldehyde in the cytosol. HMR_7027 (EC 1.1.1.11), encoded by AKR7A2 or AKR7A3.
- alpha-(1,2-dihydroxyethyl)-1,2,3,4-tetrahydro-7-hydroxy-9-methoxy-3,4-dioxocyclopenta[c][1]benzopyran-6-acetaldehyde -> 6-[2,3-dihydroxy-1-(hydroxymethyl)propyl]-1,2-dihydro-7-hydroxy-9-methoxy-cyclopenta[c][1]benzopyran-3,4-dione in the cytosol. HMR_7028 (EC 1.1.1.11), encoded by AKR7A2 or AKR7A3.
- H+ + NADPH + O2 + trichloroethene -> H2O + NADP+ + TAG epoxide in the cytosol. HMR_7030 (EC 1.14.14.1), encoded by CYP3A5 or CYP2C18 or CYP1B1 or CYP2C9 or CYP2C8 or CYP1A1 or CYP3A4 or CYP3A7.
- H+ + NADPH + O2 + trichloroethene -> chloral + H2O + NADP+ in the cytosol. HMR_7033 (EC 1.14.14.1), encoded by CYP3A5 or CYP2C18 or CYP1B1 or CYP2C9 or CYP2C8 or CYP1A1 or CYP3A4 or CYP3A7.
- chloral + H2O -> chloral hydrate in the cytosol. HMR_7034, no gene assigned.
- chloral hydrate + NAD+ -> H+ + NADH + trichloroacetate in the cytosol. HMR_7035 (EC 1.2.1.5), encoded by ALDH3B1 or ALDH3A1 or ALDH3B2 or ALDH1A3.
- chloral hydrate + H+ + NADH -> H2O + NAD+ + trichloroethanol in the cytosol. HMR_7038 (EC 1.1.1.1), encoded by ADHFE1 or ADH6 or ADH1A or ADH7 or ADH1B or ADH5 or ADH1C.
- 2 H+ + 2 NADPH + 2 O2 + trichloroethanol -> 3 H2O + 2 NADP+ + trichloroacetate in the cytosol. HMR_7036 (EC 1.14.14.1), encoded by CYP3A5 or CYP2C18 or CYP1B1 or CYP2C9 or CYP2C8 or CYP1A1 or CYP3A4 or CYP3A7.
- trichloroethanol + UDP-glucuronate -> trichloroethanol glucuronide + UDP in the cytosol. HMR_7039 (EC 2.4.1.17), encoded by UGT2A3 or UGT2B28 or UGT3A1 or UGT3A2 or UGT2B7 or UGT2B15 or UGT2B17 or UGT2B11.
- bromobenzene + H+ + NADPH + O2 -> bromobenzene-3,4-oxide + H2O + NADP+ in the cytosol. HMR_7040 (EC 1.14.14.1), encoded by CYP3A5 or CYP2C18 or CYP1B1 or CYP2C9 or CYP2C8 or CYP1A1 or CYP3A4 or CYP3A7.
- bromobenzene-3,4-oxide + H2O -> bromobenzene-3,4-dihydrodiol in the cytosol. HMR_7042 (EC 3.3.2.9), encoded by EPHX1.
- bromobenzene-3,4-oxide -> 4-bromophenol in the cytosol. HMR_7043, no gene assigned.
- 4-bromophenol + H+ + NADPH + O2 -> 4-bromophenol-2,3-epoxide + H2O + NADP+ in the cytosol. HMR_7044 (EC 1.14.14.1), encoded by CYP2E1.
- bromobenzene + H+ + NADPH + O2 <-> bromobenzene-2,3-oxide + H2O + NADP+ in the cytosol. HMR_7048 (EC 1.14.14.1), encoded by CYP3A5 or CYP2C18 or CYP1B1 or CYP2C9 or CYP2C8 or CYP1A1 or CYP3A4 or CYP3A7.
- 7,12-dimethylbenz[a]anthracene + H+ + NADPH + O2 -> 1a,11b-dihydro-4,9-dimethylbenz[a]anthra[3,4-b]oxirene + H2O + NADP+ in the cytosol. HMR_7052 (EC 1.14.14.1), encoded by CYP1B1.
- 1a,11b-dihydro-4,9-dimethylbenz[a]anthra[3,4-b]oxirene + H2O -> trans-3,4-dihydro-3,4-dihydroxy-7,12-dimethylbenz[a]anthracene in the cytosol. HMR_7055 (EC 3.3.2.9), encoded by EPHX1.
- H+ + NADPH + O2 + trans-3,4-dihydro-3,4-dihydroxy-7,12-dimethylbenz[a]anthracene -> (1aalpha,2beta,3alpha,11calpha)-1a,2,3,11c-tetrahydro-6,11-dimethylbenzo[6,7]phenanthro[3,4-b]oxirene-2,3-diol + H2O + NADP+ in the cytosol. HMR_7056 (EC 1.14.14.1), encoded by CYP3A5 or CYP2C18 or CYP1B1 or CYP2C9 or CYP2C8 or CYP1A1 or CYP3A4 or CYP3A7.
- 7,12-dimethylbenz[a]anthracene + H+ + NADPH + O2 -> 7-hydroxymethyl-12-methylbenz[a]anthracene + H2O + NADP+ in the cytosol. HMR_7053 (EC 1.14.14.1), encoded by CYP3A5 or CYP2C18 or CYP1B1 or CYP2C9 or CYP2C8 or CYP1A1 or CYP3A4 or CYP3A7.
- 7-hydroxymethyl-12-methylbenz[a]anthracene + PAPS -> 7-hydroxymethyl-12-methylbenz[a]anthracene sulfate + PAP in the cytosol. HMR_7057 (EC 2.8.2.14), encoded by SULT2A1.
- 7,12-dimethylbenz[a]anthracene + H+ + NADPH + O2 -> 7,12-dimethylbenz[a]anthracene 5,6-oxide + H2O + NADP+ in the cytosol. HMR_7054 (EC 1.14.14.1), encoded by CYP3A5 or CYP2C18 or CYP1B1 or CYP2C9 or CYP2C8 or CYP1A1 or CYP3A4 or CYP3A7.
- 7,12-dimethylbenz[a]anthracene 5,6-oxide + H2O -> trans-5,6-dihydro-5,6-dihydroxy-7,12-dimethylbenz[a]anthracene in the cytosol. HMR_7058 (EC 3.3.2.9), encoded by EPHX1.
- 4-(n-nitrosomethylamino)-1-(3-pyridyl)-1-butanone + H+ + NADPH -> 4-(methylnitrosamino)-1-(3-pyridyl)-1-butanol + NADP+ in the cytosol. HMR_7059 (EC 1.1.1.146, 1.1.1.184, 1.3.1.20), encoded by DHDH or HSD11B1 or AKR1C2 or CBR1 or CBR3 or AKR1C1 or AKR1C3 or AKR1C4.
- 4-(methylnitrosamino)-1-(3-pyridyl)-1-butanol + UDP-glucuronate -> 4-(methylnitrosamino)-1-(3-pyridyl)-1-butanol glucuronide + UDP in the cytosol. HMR_7065 (EC 2.4.1.17), encoded by UGT2A3 or UGT2B28 or UGT3A1 or UGT3A2 or UGT2B7 or UGT2B15 or UGT2B17 or UGT2B11.
- 4-(methylnitrosamino)-1-(3-pyridyl)-1-butanol + UDP-glucuronate -> NNAL-N-glucuronide + UDP in the cytosol. HMR_7066 (EC 2.4.1.17), encoded by UGT2A3 or UGT2B28 or UGT3A1 or UGT3A2 or UGT2B7 or UGT2B15 or UGT2B17 or UGT2B11.
- 4-(n-nitrosomethylamino)-1-(3-pyridyl)-1-butanone + H+ + NADPH + O2 -> 4-[(hydroxymethyl)nitrosoamino]-1-(3-pyridinyl)-1-butanone + H2O + NADP+ in the cytosol. HMR_7060 (EC 1.14.14.1), encoded by CYP3A5 or CYP2C18 or CYP1B1 or CYP2C9 or CYP2C8 or CYP1A1 or CYP3A4 or CYP3A7.
- 4-(n-nitrosomethylamino)-1-(3-pyridyl)-1-butanone + H+ + NADPH + O2 -> 4-hydroxy-4-(methylnitrosoamino)-1-(3-pyridinyl)-1-butanone + H2O + NADP+ in the cytosol. HMR_7061 (EC 1.14.14.1), encoded by CYP2D6 or CYP2E1 or CYP2A13 or CYP2A7 or CYP2A6.
- 1-nitronaphthalene + H+ + NADPH + O2 -> 1-nitronaphthalene-5,6-oxide + H2O + NADP+ in the cytosol. HMR_7078 (EC 1.14.14.1), encoded by CYP3A5 or CYP2C18 or CYP1B1 or CYP2C9 or CYP2C8 or CYP1A1 or CYP3A4 or CYP3A7.
- 1-nitronaphthalene-5,6-oxide + H2O -> 1-nitro-5,6-dihydroxy-dihydronaphthalene in the cytosol. HMR_7081 (EC 3.3.2.9), encoded by EPHX1.
- 1-nitronaphthalene + H+ + NADPH + O2 -> 1-nitronaphthalene-7,8-oxide + H2O + NADP+ in the cytosol. HMR_7082 (EC 1.14.14.1), encoded by CYP3A5 or CYP2C18 or CYP1B1 or CYP2C9 or CYP2C8 or CYP1A1 or CYP3A4 or CYP3A7.
- 1,1-dichloroethylene + H+ + NADPH + O2 -> 2,2-dichloroacetaldehyde + H2O + NADP+ in the cytosol. HMR_7088 (EC 1.14.14.1), encoded by CYP3A5 or CYP2C18 or CYP1B1 or CYP2C9 or CYP2C8 or CYP1A1 or CYP3A4 or CYP3A7.
- 1,2-dibromoethane + H+ + NADPH + O2 -> 2-bromoacetaldehyde + H2O + hydrobromic acid + NADP+ in the cytosol. HMR_7099 (EC 1.14.14.1), encoded by CYP2E1.
- PAPS + PNP -> 4-nitrophenyl-sulfate + PAP in the cytosol. HMR_7688 (EC 2.8.2.1), encoded by SULT1A1 or SULT1A2 or SULT1A3.
- H+ + NADPH + O2 + PNP -> 4-nitrocatechol + H2O + NADP+ in the cytosol. HMR_8034 (EC 1.14.13.-), encoded by CYP2E1.
- H+ + lauric acid + NADPH + O2 -> 12-hydroxydodecanoic acid + H2O + NADP+ in the cytosol. HMR_8036 (EC 1.14.15.3), encoded by CYP4A22 or CYP4A11.
- H+ + myristic acid + NADPH + O2 -> 14-hydroxytetradecanoic acid + H2O + NADP+ in the cytosol. HMR_8037 (EC 1.14.15.3), encoded by CYP4A22 or CYP4A11.
- H+ + NADPH + O2 + palmitate -> 16-hydroxyhexadecanoic acid + H2O + NADP+ in the cytosol. HMR_8038 (EC 1.14.15.3), encoded by CYP4A22 or CYP4A11.
- coumarin + H+ + NADPH + O2 -> H2O + NADP+ + umbelliferone in the cytosol. HMR_8040 (EC 1.14.14.1), encoded by CYP2A13 or CYP2A7.
- antipyrine + H+ + NADPH + 0.5 O2 -> edaravone + methanol + NADP+ in the cytosol. HMR_8043 (EC 1.14.14.1), encoded by CYP2C18.
- H+ + NADPH + O2 + paclitaxel -> 6-hydroxypaclitaxel + H2O + NADP+ in the cytosol. HMR_8049 (EC 1.14.14.1), encoded by CYP2C8.
- ebastine + H+ + NADPH + O2 -> H2O + hydroxylated-ebastine + NADP+ in the endoplasmic reticulum. HMR_8059 (EC 1.14.14.1), encoded by CYP4F12.
- H+ + limonene + NADPH + O2 -> (-)-trans-carveol + H2O + NADP+ in the cytosol. HMR_8596 (EC 1.14.13.80), encoded by CYP2C9.
- H+ + limonene + NADPH + O2 -> H2O + NADP+ + perillyl alcohol in the cytosol. HMR_8598, encoded by CYP2C9.
- H+ + H2O + hypochlorite <-> chloride + H2O2 in the cytosol. HMR_6535 (EC 1.11.1.7), encoded by PRDX6 or EPX or PXDN or LPO.
- H+ + hypochlorite + nitrite <-> H2O + nitryl-chloride in the cytosol. HMR_6536 (EC 1.11.1.7), encoded by PRDX6 or EPX or PXDN or LPO.
- 4-nitrophenyl-phosphate + H2O -> Pi + PNP in the extracellular. HMR_9569 (EC 3.1.3.1, 3.1.3.2, 3.1.3.41), encoded by ALDH3B1 or ACP3 or ACP5 or ACP2 or ACP4 or ACP1 or PXYLP1 or ALPL or ACP6 or ALPP or ALPG or ALPI or ALDH1A3.

Genes: CYP3A5, CYP2C18, CYP1B1, CYP2C9, CYP2C8, CYP1A1, CYP3A4, CYP3A7, MGST1, GSTO2, GSTP1, MGST2, GSTT2, GSTM1, GSTM5, GSTM3, MGST3, GSTO1, GSTM4, GSTA4, GSTA3, GSTA5, GSTK1, GSTM2, GSTA1, GSTA2, EPHX1, DHDH, AKR1C2, AKR1C1, AKR1C3, AKR1C4, CYP1A2, AKR7A2, AKR7A3, ALDH3B1, ALDH3A1, ALDH3B2, ALDH1A3, ADHFE1, ADH6, ADH1A, ADH7, ADH1B, ADH5, ADH1C, UGT2A3, UGT2B28, UGT3A1, UGT3A2, UGT2B7, UGT2B15, UGT2B17, UGT2B11, CYP2E1, SULT2A1, HSD11B1, CBR1, CBR3, CYP2D6, CYP2A13, CYP2A7, CYP2A6, SULT1A1, SULT1A2, SULT1A3, CYP4A22, CYP4A11, CYP4F12, PRDX6, EPX, PXDN, LPO, ACP3, ACP5, ACP2, ACP4, ACP1, PXYLP1, ALPL, ACP6, ALPP, ALPG, ALPI